saponin biosynthesis II in Nostoc punctiforme
Subsystem of Nostoc-punctiforme (paromita98/RECONSTRUCTION-OF-GENOME-SCALE-METABOLIC-MODEL), a genome-scale metabolic model of Nostoc punctiforme. It holds 20 reactions.

- UDPglucuronate + Estrone ⇌ UDP + Estrone glucuronide in the cytosol. UDPglucuronate beta-D-glucuronosyltransferase(acceptor-unspecific) (EC 2.4.1.17), no gene assigned.
- 2 H+ + 2 UDPglucuronate + Bilirubin → 2 UDP + Bilirubin-bisglucuronoside in the cytosol. UDPglucuronate beta-D-glucuronosyltransferase(acceptor-unspecific) (EC 2.4.1.17), no gene assigned.
- UDPglucuronate + Androsterone ⇌ UDP + Androsterone glucuronide in the cytosol. UDPglucuronate beta-D-glucuronosyltransferase(acceptor-unspecific) (EC 2.4.1.17), no gene assigned.
- UDPglucuronate + Testosterone ⇌ UDP + Testosterone glucuronide in the cytosol. 17beta-hydroxysteroid UDP-glucuronosyltransferase (EC 2.4.1.17), no gene assigned.
- H+ + UDPglucuronate + Tretin M → UDP + Retinoyl glucuronide in the cytosol. rxn02078 (EC 2.4.1.17), no gene assigned.
- UDPglucuronate + Estradiol ⇌ UDP + Estradiol-17beta 3-glucuronide in the cytosol. UDPglucuronate beta-D-glucuronosyltransferase(acceptor-unspecific) (EC 2.4.1.17), no gene assigned.
- UDPglucuronate + Etiocholan-3alpha-ol-17-one ⇌ UDP + Etiocholan-3alpha-ol-17-one 3-glucuronide in the cytosol. UDPglucuronate beta-D-glucuronosyltransferase(acceptor-unspecific) (EC 2.4.1.17), no gene assigned.
- UDPglucuronate + 2-Methoxyestrone ⇌ UDP + 2-Methoxyestrone 3-glucuronide in the cytosol. UDPglucuronate beta-D-glucuronosyltransferase(acceptor-unspecific) (EC 2.4.1.17), no gene assigned.
- UDPglucuronate + 2-Methoxyestradiol-17beta ⇌ UDP + 2-Methoxy-estradiol-17beta 3-glucuronide in the cytosol. UDPglucuronate beta-D-glucuronosyltransferase(acceptor-unspecific) (EC 2.4.1.17), no gene assigned.
- UDPglucuronate + Estriol ⇌ UDP + 16-Glucuronide-estriol in the cytosol. UDPglucuronate beta-D-glucuronosyltransferase(acceptor-unspecific) (EC 2.4.1.17), no gene assigned.
- UDPglucuronate + Trichloroethanol ⇌ UDP + Urochloralic acid in the cytosol. UDP-glucuronate beta-D-glucuronosyltransferase (EC 2.4.1.17), no gene assigned.
- UDPglucuronate + SN-38 ⇌ UDP + SN-38G in the cytosol. rxn11787 (EC 2.4.1.17), no gene assigned.
- UDPglucuronate + Codeine ⇌ UDP + Codeine-6-glucuronide in the cytosol. rxn11789 (EC 2.4.1.17), no gene assigned.
- UDPglucuronate + Morphine ⇌ UDP + Morphine-3-glucuronide in the cytosol. rxn11790 (EC 2.4.1.17), no gene assigned.
- UDPglucuronate + Morphine ⇌ UDP + Morphine-6-glucuronide in the cytosol. rxn11791 (EC 2.4.1.17), no gene assigned.
- UDPglucuronate + ROH ⇌ UDP + Glucuronide in the cytosol. UDPglucuronate beta-D-glucuronosyltransferase (acceptor-unspecific) (EC 2.4.1.17), no gene assigned.
- H2O + UDPglucuronate → UDP + Glucuronate in the cytosol. UDP-glucuronate glucuronohydrolase (EC 2.4.1.17), no gene assigned.
- H2O + UDPglucuronate → UDP + beta-D-Glucuronic acid in the cytosol. UDP-glucuronate glucuronohydrolase (EC 2.4.1.17), no gene assigned.
- UDPglucuronate + 4-(Methylnitrosamino)-1-(3-pyridyl)-1-butanol ⇌ UDP + 4-(Methylnitrosamino)-1-(3-pyridyl)-1-butanol glucuronide in the cytosol. R09426 (EC 2.4.1.17), no gene assigned.
- H+ + UDPglucuronate + 4-(Methylnitrosamino)-1-(3-pyridyl)-1-butanol ⇌ UDP + NNAL-N-glucuronide in the cytosol. R09427 (EC 2.4.1.17), no gene assigned.